De Novo Triacylglycerol Biosynthesis TG(14:1(9Z)/14:0/20:4(8Z,11Z,14Z,17Z)) (PW172141)

Organism: Rattus norvegicus
Category: Metabolic
Propagated by homology from PW021530

Description:
A triglyceride (TG, triacylglycerol, TAG, or triacylglyceride) is an ester derived from glycerol and three fatty acids. Triglycerides are the main constituents of body fat in humans and other animals, as well as vegetable fat. They are also present in the blood to enable the bidirectional transference of adipose fat and blood glucose from the liver, and are a major component of human skin oils. (Wikipedia) De novo biosynthesis of triglycerides is also known as the phosphatidic acid pathway, and it is mainly associated with the liver and adipose tissue. All membrane-localized enzymes are coloured dark green in the image. First, dihydroxyacetone phosphate (or glycerone phosphate) from glycolysis is used by the cytosolic enzyme glycerol-3-phosphate dehydrogenase [NAD(+)] to synthesize sn-glycerol 3-phosphate. Second, the mitochondrial outer membrane enzyme glycerol-3-phosphate acyltransferase esterifies an acyl-group to the sn-1 position of sn-glycerol 3-phosphate to form 1-acyl-sn-glycerol 3-phosphate (lysophosphatidic acid or LPA). The next three steps are localized to the endoplasmic reticulum membrane. The enzyme 1-acyl-sn-glycerol-3-phosphate acyltransferase converts LPA into phosphatidic acid (1,2-diacyl-sn-glycerol 3-phosphate) by esterifying an acyl-group to the sn-2 position of the glycerol backbone. Next, magnesium-dependent phosphatidate phosphatase catalyzes the conversion of phosphatidic acid into diacylglycerol. Last, the enzyme diacylglycerol O-acyltransferase synthesizes triacylglycerol from diacylglycerol and a fatty acyl-CoA.

Reactions among these elements:
1. Dihydroxyacetone phosphate + NADH => Glycerol 3-phosphate + NAD; catalyst: Glycerol-3-phosphate dehydrogenase [NAD(+)], cytoplasmic
2. Myristoleoyl-CoA + Glycerol 3-phosphate => Coenzyme A + LysoPA(14:1(9Z)/0:0); catalyst: Glycerol-3-phosphate acyltransferase (Gpat2)
3. LysoPA(14:1(9Z)/0:0) + Tetradecanoyl-CoA  => Coenzyme A + PA(14:1(9Z)/14:0); catalyst: 1-Acyl-sn-glycerol-3-phosphate acyltransferase
4. PA(14:1(9Z)/14:0) + Water => DG(14:1(9Z)/14:0/0:0) + Phosphate; catalyst: Phosphatidate phosphatase
5. DG(14:1(9Z)/14:0/0:0) + Eicosatetraenoyl-CoA => TG(14:1(9Z)/14:0/20:4(8Z,11Z,14Z,17Z)) + Coenzyme A; catalyst: Diacylglycerol O-acyltransferase

Proteins:
Glycerol-3-phosphate dehydrogenase [NAD(+)], cytoplasmic (Gpd1, Q5I0F4)

Metabolites:
Coenzyme A; DG(14:1(9Z)/14:0/0:0); Dihydroxyacetone phosphate; Eicosatetraenoyl-CoA; Glycerol 3-phosphate; Hydrogen Ion; LysoPA(14:1(9Z)/0:0); Myristoleoyl-CoA; NAD; NADH; PA(14:1(9Z)/14:0); Phosphate; Tetradecanoyl-CoA ; TG(14:1(9Z)/14:0/20:4(8Z,11Z,14Z,17Z)); Water